Methylglyoxal Degradation II (SMP0532615)

Organism: Morganella morganii subsp. morganii KT
Category: Metabolite Pathway / Metabolic
Propagated by homology from SMP0002096

Description:
The most common pathway for methylglyoxal detoxification is the glyoxalase system, which is composed of two enzymes that together convert methylglyoxal to (R)-lactate in the presence of glutathione. However, in E. coli, a single enzyme, glyoxalase III, catalyzes this conversion in a single step without involvement of glutathione. Activity of glyoxalase III increases at the transition to stationary phase and expression is dependent on RpoS, suggesting that this pathway may be important during stationary phase. (EcoCyc)